Fatty acid degradation - Escherichia coli UM146
KEGG pathway elu00071
Organism: Escherichia coli UM146 (Prokaryotes > Bacteria > Enterobacteria > Escherichia)
The steps and any description are KEGG's general ones. This genome's genes are matched to them by orthology.
Class: Metabolism > Lipid metabolism

beta-Oxidation (module M00087, complete in this genome):
(1) Palmitoyl-CoA => trans-Hexadec-2-enoyl-CoA. Palmitoyl-CoA + FAD <=> trans-Hexadec-2-enoyl-CoA + FADH2 (R01279, EC 1.3.99.-). Catalysed by acyl-CoA dehydrogenase: fadE (UM146_16100).
(2) trans-Hexadec-2-enoyl-CoA <=> (S)-3-Hydroxyhexadecanoyl-CoA. (S)-3-Hydroxyhexadecanoyl-CoA <=> trans-Hexadec-2-enoyl-CoA + H2O (R04738, EC 4.2.1.17). Catalysed by 3-hydroxyacyl-CoA dehydrogenase / enoyl-CoA hydratase / 3-hydroxybutyryl-CoA epimerase: fadJ (UM146_05110); 3-hydroxyacyl-CoA dehydrogenase / enoyl-CoA hydratase / 3-hydroxybutyryl-CoA epimerase / enoyl-CoA isomerase: fadB (UM146_19485).
(3) (S)-3-Hydroxyhexadecanoyl-CoA <=> 3-Oxopalmitoyl-CoA. (S)-3-Hydroxyhexadecanoyl-CoA + NAD+ <=> 3-Oxopalmitoyl-CoA + NADH + H+ (R04737, EC 1.1.1.35). Catalysed by 3-hydroxyacyl-CoA dehydrogenase / enoyl-CoA hydratase / 3-hydroxybutyryl-CoA epimerase: fadJ; 3-hydroxyacyl-CoA dehydrogenase / enoyl-CoA hydratase / 3-hydroxybutyryl-CoA epimerase / enoyl-CoA isomerase: fadB.
(4) 3-Oxopalmitoyl-CoA <=> Tetradecanoyl-CoA + Acetyl-CoA. Tetradecanoyl-CoA + Acetyl-CoA <=> CoA + 3-Oxopalmitoyl-CoA (R03991, EC 2.3.1.16). Catalysed by acetyl-CoA acyltransferase: fadI (UM146_05105), fadA (UM146_19480).
(5) Tetradecanoyl-CoA => trans-Tetradec-2-enoyl-CoA. Tetradecanoyl-CoA + FAD <=> trans-Tetradec-2-enoyl-CoA + FADH2 (R03990, EC 1.3.99.-). Catalysed by acyl-CoA dehydrogenase: fadE.
(6) trans-Tetradec-2-enoyl-CoA <=> (S)-3-Hydroxytetradecanoyl-CoA. (S)-3-Hydroxytetradecanoyl-CoA <=> trans-Tetradec-2-enoyl-CoA + H2O (R04740, EC 4.2.1.17). Catalysed by 3-hydroxyacyl-CoA dehydrogenase / enoyl-CoA hydratase / 3-hydroxybutyryl-CoA epimerase: fadJ; 3-hydroxyacyl-CoA dehydrogenase / enoyl-CoA hydratase / 3-hydroxybutyryl-CoA epimerase / enoyl-CoA isomerase: fadB.
(7) (S)-3-Hydroxytetradecanoyl-CoA <=> 3-Oxotetradecanoyl-CoA. (S)-3-Hydroxytetradecanoyl-CoA + NAD+ <=> 3-Oxotetradecanoyl-CoA + NADH (R04739, EC 1.1.1.35). Catalysed by 3-hydroxyacyl-CoA dehydrogenase / enoyl-CoA hydratase / 3-hydroxybutyryl-CoA epimerase: fadJ; 3-hydroxyacyl-CoA dehydrogenase / enoyl-CoA hydratase / 3-hydroxybutyryl-CoA epimerase / enoyl-CoA isomerase: fadB.
(8) 3-Oxotetradecanoyl-CoA <=> Lauroyl-CoA + Acetyl-CoA. Lauroyl-CoA + Acetyl-CoA <=> CoA + 3-Oxotetradecanoyl-CoA (R03858, EC 2.3.1.16). Catalysed by acetyl-CoA acyltransferase: fadI, fadA.
(9) Lauroyl-CoA => 2-trans-Dodecenoyl-CoA. Lauroyl-CoA + FAD <=> 2-trans-Dodecenoyl-CoA + FADH2 (R03857, EC 1.3.99.-). Catalysed by acyl-CoA dehydrogenase: fadE.
(10) 2-trans-Dodecenoyl-CoA <=> (S)-3-Hydroxydodecanoyl-CoA. (S)-3-Hydroxydodecanoyl-CoA <=> 2-trans-Dodecenoyl-CoA + H2O (R04170, EC 4.2.1.17). Catalysed by 3-hydroxyacyl-CoA dehydrogenase / enoyl-CoA hydratase / 3-hydroxybutyryl-CoA epimerase: fadJ; 3-hydroxyacyl-CoA dehydrogenase / enoyl-CoA hydratase / 3-hydroxybutyryl-CoA epimerase / enoyl-CoA isomerase: fadB.
(11) (S)-3-Hydroxydodecanoyl-CoA <=> 3-Oxododecanoyl-CoA. (S)-3-Hydroxydodecanoyl-CoA + NAD+ <=> 3-Oxododecanoyl-CoA + NADH + H+ (R04741, EC 1.1.1.35). Catalysed by 3-hydroxyacyl-CoA dehydrogenase / enoyl-CoA hydratase / 3-hydroxybutyryl-CoA epimerase: fadJ; 3-hydroxyacyl-CoA dehydrogenase / enoyl-CoA hydratase / 3-hydroxybutyryl-CoA epimerase / enoyl-CoA isomerase: fadB.
(12) 3-Oxododecanoyl-CoA <=> Decanoyl-CoA + Acetyl-CoA. Decanoyl-CoA + Acetyl-CoA <=> CoA + 3-Oxododecanoyl-CoA (R04742, EC 2.3.1.16). Catalysed by acetyl-CoA acyltransferase: fadI, fadA.
(13) Decanoyl-CoA => trans-Dec-2-enoyl-CoA. Decanoyl-CoA + FAD <=> trans-Dec-2-enoyl-CoA + FADH2 (R04754, EC 1.3.99.-). Catalysed by acyl-CoA dehydrogenase: fadE.
(14) trans-Dec-2-enoyl-CoA <=> (S)-Hydroxydecanoyl-CoA. (S)-Hydroxydecanoyl-CoA <=> trans-Dec-2-enoyl-CoA + H2O (R04744, EC 4.2.1.17). Catalysed by 3-hydroxyacyl-CoA dehydrogenase / enoyl-CoA hydratase / 3-hydroxybutyryl-CoA epimerase: fadJ; 3-hydroxyacyl-CoA dehydrogenase / enoyl-CoA hydratase / 3-hydroxybutyryl-CoA epimerase / enoyl-CoA isomerase: fadB.
(15) (S)-Hydroxydecanoyl-CoA <=> 3-Oxodecanoyl-CoA. Reaction R04743. No gene is listed for this step.
(16) 3-Oxodecanoyl-CoA <=> Octanoyl-CoA + Acetyl-CoA. Octanoyl-CoA + Acetyl-CoA <=> CoA + 3-Oxodecanoyl-CoA (R03778, EC 2.3.1.16). Catalysed by acetyl-CoA acyltransferase: fadI, fadA.
(17) Octanoyl-CoA => trans-Oct-2-enoyl-CoA. Octanoyl-CoA + FAD <=> trans-Oct-2-enoyl-CoA + FADH2 (R03777, EC 1.3.99.-). Catalysed by acyl-CoA dehydrogenase: fadE.
(18) trans-Oct-2-enoyl-CoA <=> (S)-3-Hydroxyoctanoyl-CoA. (S)-3-Hydroxyoctanoyl-CoA <=> trans-Oct-2-enoyl-CoA + H2O (R04746, EC 4.2.1.17). Catalysed by 3-hydroxyacyl-CoA dehydrogenase / enoyl-CoA hydratase / 3-hydroxybutyryl-CoA epimerase: fadJ; 3-hydroxyacyl-CoA dehydrogenase / enoyl-CoA hydratase / 3-hydroxybutyryl-CoA epimerase / enoyl-CoA isomerase: fadB.
(19) (S)-3-Hydroxyoctanoyl-CoA <=> 3-Oxooctanoyl-CoA. (S)-3-Hydroxyoctanoyl-CoA + NAD+ <=> 3-Oxooctanoyl-CoA + NADH + H+ (R04745, EC 1.1.1.35). Catalysed by 3-hydroxyacyl-CoA dehydrogenase / enoyl-CoA hydratase / 3-hydroxybutyryl-CoA epimerase: fadJ; 3-hydroxyacyl-CoA dehydrogenase / enoyl-CoA hydratase / 3-hydroxybutyryl-CoA epimerase / enoyl-CoA isomerase: fadB.
(20) 3-Oxooctanoyl-CoA <=> Hexanoyl-CoA + Acetyl-CoA. Hexanoyl-CoA + Acetyl-CoA <=> CoA + 3-Oxooctanoyl-CoA (R04747, EC 2.3.1.16). Catalysed by acetyl-CoA acyltransferase: fadI, fadA.
(21) Hexanoyl-CoA => trans-Hex-2-enoyl-CoA. Hexanoyl-CoA + FAD <=> trans-Hex-2-enoyl-CoA + FADH2 (R04751, EC 1.3.99.-). Catalysed by acyl-CoA dehydrogenase: fadE.
(22) trans-Hex-2-enoyl-CoA <=> (S)-Hydroxyhexanoyl-CoA. (S)-Hydroxyhexanoyl-CoA <=> trans-Hex-2-enoyl-CoA + H2O (R04749, EC 4.2.1.17). Catalysed by 3-hydroxyacyl-CoA dehydrogenase / enoyl-CoA hydratase / 3-hydroxybutyryl-CoA epimerase: fadJ; 3-hydroxyacyl-CoA dehydrogenase / enoyl-CoA hydratase / 3-hydroxybutyryl-CoA epimerase / enoyl-CoA isomerase: fadB.
(23) (S)-Hydroxyhexanoyl-CoA <=> 3-Oxohexanoyl-CoA. (S)-Hydroxyhexanoyl-CoA + NAD+ <=> 3-Oxohexanoyl-CoA + NADH + H+ (R04748, EC 1.1.1.35). Catalysed by 3-hydroxyacyl-CoA dehydrogenase / enoyl-CoA hydratase / 3-hydroxybutyryl-CoA epimerase: fadJ; 3-hydroxyacyl-CoA dehydrogenase / enoyl-CoA hydratase / 3-hydroxybutyryl-CoA epimerase / enoyl-CoA isomerase: fadB.
(24) 3-Oxohexanoyl-CoA <=> Butanoyl-CoA + Acetyl-CoA. Acetyl-CoA + Butanoyl-CoA <=> CoA + 3-Oxohexanoyl-CoA (R01177, EC 2.3.1.16, 2.3.1.9). Catalysed by acetyl-CoA C-acetyltransferase: UM146_05680, UM146_02205; acetyl-CoA acyltransferase: fadI, fadA.
(25) Butanoyl-CoA => Crotonoyl-CoA. Butanoyl-CoA + FAD <=> FADH2 + Crotonoyl-CoA (R01175, EC 1.3.99.-). Catalysed by acyl-CoA dehydrogenase: fadE.
(26) Crotonoyl-CoA <=> (S)-3-Hydroxybutanoyl-CoA. (S)-3-Hydroxybutanoyl-CoA <=> Crotonoyl-CoA + H2O (R03026, EC 4.2.1.17). Catalysed by 3-hydroxyacyl-CoA dehydrogenase / enoyl-CoA hydratase / 3-hydroxybutyryl-CoA epimerase: fadJ; 3-hydroxyacyl-CoA dehydrogenase / enoyl-CoA hydratase / 3-hydroxybutyryl-CoA epimerase / enoyl-CoA isomerase: fadB.
(27) (S)-3-Hydroxybutanoyl-CoA <=> Acetoacetyl-CoA. (S)-3-Hydroxybutanoyl-CoA + NAD+ <=> Acetoacetyl-CoA + NADH + H+ (R01975, EC 1.1.1.35). Catalysed by 3-hydroxyacyl-CoA dehydrogenase / enoyl-CoA hydratase / 3-hydroxybutyryl-CoA epimerase: fadJ; 3-hydroxyacyl-CoA dehydrogenase / enoyl-CoA hydratase / 3-hydroxybutyryl-CoA epimerase / enoyl-CoA isomerase: fadB.
(28) Acetoacetyl-CoA <=> Acetyl-CoA. 2 Acetyl-CoA <=> CoA + Acetoacetyl-CoA (R00238, EC 2.3.1.16, 2.3.1.9). Catalysed by acetyl-CoA C-acetyltransferase: UM146_05680, UM146_02205; acetyl-CoA acyltransferase: fadI, fadA.

Further reactions:
Hexadecanoic acid <=> Palmitoyl-CoA. ATP + Hexadecanoic acid + CoA <=> AMP + Palmitoyl-CoA + Diphosphate (R01280, EC 6.2.1.3). Catalysed by long-chain-fatty-acid---CoA ligase: UM146_08145.
(S)-3-Hydroxybutanoyl-CoA <=> (R)-3-Hydroxybutanoyl-CoA (R03276, EC 5.1.2.3). Catalysed by 3-hydroxyacyl-CoA dehydrogenase / enoyl-CoA hydratase / 3-hydroxybutyryl-CoA epimerase: fadJ; 3-hydroxyacyl-CoA dehydrogenase / enoyl-CoA hydratase / 3-hydroxybutyryl-CoA epimerase / enoyl-CoA isomerase: fadB.
Acyl-carrier protein + Long-chain fatty acid <=> Long-chain acyl-[acyl-carrier protein]. ATP + Long-chain fatty acid + Acyl-carrier protein <=> AMP + Diphosphate + Long-chain acyl-[acyl-carrier protein] (R01406, EC 6.2.1.20). Catalysed by acyl-[acyl-carrier-protein]-phospholipid O-acyltransferase / long-chain-fatty-acid--[acyl-carrier-protein] ligase: UM146_02245.
cis,cis-3,6-Dodecadienoyl-CoA <=> trans,cis-Lauro-2,6-dienoyl-CoA (R04756, EC 5.3.3.8). Catalysed by 3-hydroxyacyl-CoA dehydrogenase / enoyl-CoA hydratase / 3-hydroxybutyryl-CoA epimerase / enoyl-CoA isomerase: fadB.
Primary alcohol <=> Aldehyde. Primary alcohol + NAD+ <=> Aldehyde + NADH + H+ (R00623, EC 1.1.1.1). Catalysed by S-(hydroxymethyl)glutathione dehydrogenase / alcohol dehydrogenase: UM146_15565; acetaldehyde dehydrogenase / alcohol dehydrogenase: UM146_10870; alcohol dehydrogenase, propanol-preferring: UM146_09640; alcohol dehydrogenase: UM146_18110.

Compounds on the reference map, across all species:
CoA; Acetyl-CoA; Aldehyde; Butanoyl-CoA; Palmitoyl-CoA; Fatty acid; Primary alcohol; Acyl-carrier protein; Hexadecanoic acid; Acetoacetyl-CoA; Reduced rubredoxin; Oxidized rubredoxin; Glutarate; Hexadecanal; Glutaryl-CoA; Long-chain fatty acid; 1-Hexadecanol; Crotonoyl-CoA; (S)-3-Hydroxybutanoyl-CoA; Alkane; Lauroyl-CoA; Octanoyl-CoA; Tetradecanoyl-CoA; L-Palmitoylcarnitine; 2-trans-Dodecenoyl-CoA; omega-Hydroxy fatty acid; (R)-3-Hydroxybutanoyl-CoA; alpha-Hydroxy fatty acid; (S)-3-Hydroxyhexadecanoyl-CoA; 3-Oxopalmitoyl-CoA; (S)-3-Hydroxytetradecanoyl-CoA; 3-Oxotetradecanoyl-CoA; (S)-3-Hydroxydodecanoyl-CoA; 3-Oxododecanoyl-CoA; (S)-Hydroxydecanoyl-CoA; 3-Oxodecanoyl-CoA; (S)-3-Hydroxyoctanoyl-CoA; 3-Oxooctanoyl-CoA; (S)-Hydroxyhexanoyl-CoA; 3-Oxohexanoyl-CoA; Hexanoyl-CoA; trans-Hex-2-enoyl-CoA; trans-Hexadec-2-enoyl-CoA; trans-Tetradec-2-enoyl-CoA; Decanoyl-CoA; trans-Dec-2-enoyl-CoA; trans-Oct-2-enoyl-CoA; trans,cis-Lauro-2,6-dienoyl-CoA; cis,cis-3,6-Dodecadienoyl-CoA; Long-chain acyl-[acyl-carrier protein]

Modules complete in this genome:
beta-Oxidation, acyl-CoA synthesis (M00086)
beta-Oxidation (M00087)

Related pathways:
Citrate cycle (TCA cycle); Fatty acid biosynthesis; Glycerolipid metabolism; Glyoxylate and dicarboxylate metabolism; Butanoate metabolism
